Glutamate Metabolism in Zymomonas mobilis subsp. mobilis ZM4 = ATCC 31821
Subsystem of iZM4_478 (danlab-uw/zmRBA), a genome-scale metabolic model of Zymomonas mobilis subsp. mobilis ZM4 = ATCC 31821. It holds 4 reactions and 5 genes.

reaction | equation | compartment | EC | gene rule | PMID
GLUNpp: glutaminase | L-Glutamine + H2O → L-Glutamate + Ammonium | periplasm | 3.5.1.2 | ZMO1683 | -
GLNS: glutamine synthetase | ATP + L-Glutamate + Ammonium → ADP + L-Glutamine + H+ + Phosphate | cytoplasm | 6.3.1.2 | ZMO0493 | -
GLUN: glutaminase | L-Glutamine + H2O → L-Glutamate + Ammonium | cytoplasm | 3.5.1.2 | ZMO0113 | -
GLUSy: glutamate synthase (NADPH) | 2-Oxoglutarate + L-Glutamine + H+ + NADPH → 2 L-Glutamate + NADP+ | cytoplasm | 1.4.1.13 | ZMO1116 and ZMO1117 | -